Escherichia coli serotype O:85/Salmonella enterica serotype O:17 O antigen biosynthesis in an organism or community that the file does not name
Subsystem of ecoli_k12-draft (kshitijtandon/fisabio-gapseq-workshop), a genome-scale metabolic model of an organism or community that the file does not name. It holds 4 reactions and 2 genes.

reaction | equation | compartment | EC | gene rule | PMID
UDP-N-acetyl-D-glucosamine 2-epimerase | H2O + UDP-N-acetylglucosamine -> UDP + N-Acetyl-D-mannosamine | cytosol | 5.1.3.14 | YP_026253.1 | -
UDP-N-acetyl-D-glucosamine 2-epimerase | UDP-N-acetylglucosamine <-> UDP-N-acetyl-D-mannosamine | cytosol | 5.1.3.14 | YP_026253.1 | -
N-acetyl-D-mannosamine N-acetylmannosaminohydrolase | H2O + UDP-N-acetyl-D-mannosamine -> UDP + N-Acetyl-D-mannosamine | cytosol | 5.1.3.14 | YP_026253.1 | -
UDP-N-acetyl-D-glucosamine:undecaprenyl-phosphate N-acetyl-D-glucosamine phosphotransferase | UDP-N-acetylglucosamine + Undecaprenylphosphate <-> UMP + Undecaprenyl diphospho N-acetyl-glucosamine | cytosol | 2.7.8.33 | NP_418231.1 | -